One subsystem of 553174.6 (emmamglass/Bacterial_Pathogens_GENRE_Database), a genome-scale metabolic model of Prevotella melaninogenica ATCC 25845: 63 reactions and 73 genes.
The model file names no subsystems; reactions are grouped by the subsystem or pathway that their identifiers have in BiGG, VMH, KEGG or MetaCyc, so a group may be only a fragment of its pathway.
The model names genes by KEGG entries, such as pmz:HMPREF0659_A5880. These are probably homologs, not this organism's own genes.

1. CARBPSYN-RXN, EC 6.3.5.5
   H2CO3 + H2O + 2 ATP + L-Glutamine -> Carbamoylphosphate + 2 ADP + Phosphate + L-Glutamate + 2 H+  (cytosol)
   Genes: pmz:HMPREF0659_A5880 or haxi:HAALTHF_04080n or pmz:HMPREF0659_A5879 or pmz:HMPREF0659_A5893

2. ASPCARBTRANS-RXN, EC 2.1.3.2
   L-Aspartate + Carbamoylphosphate -> Phosphate + H+ + N-Carbamoyl-L-aspartate  (cytosol)
   Genes: pmz:HMPREF0659_A6849 or pmz:HMPREF0659_A6846

3. Dihydroorotase, EC 3.5.2.3
   N-Carbamoyl-L-aspartate + H+ <-> S-Dihydroorotate + H2O  (cytosol)
   Genes: pmz:HMPREF0659_A5999

4. (S)-Dihydroorotate:Nad+ Oxidoreductase, EC 1.3.1.14, 1.3.3.2
   NAD + S-Dihydroorotate <-> Orotate + NADH + H+  (cytosol)
   Genes: pmz:HMPREF0659_A5971 or tsu:Tresu_2513

5. OPRT, EC 2.4.2.10
   Orotidylic acid + PPi + H+ <-> PRPP + Orotate  (cytosol)
   Genes: pmz:HMPREF0659_A6284

6. UMP diphosphorylase, EC 2.4.2.9
   Uracil + PRPP -> PPi + H+ + UMP  (cytosol)
   Genes: pmz:HMPREF0659_A6372

7. ITP:uridine 5'-phosphotransferase, EC 2.7.1.48
   ITP + Uridine <-> IDP + H+ + UMP  (cytosol)
   Genes: pmz:HMPREF0659_A7128 or pmz:HMPREF0659_A6356

8. ITP:cytidine 5'-phosphotransferase, EC 2.7.1.48
   ITP + Cytidine <-> CMP + H+ + IDP  (cytosol)
   Genes: pmz:HMPREF0659_A7128 or pmz:HMPREF0659_A6356

9. dUTP:uridine 5'-phosphotransferase, EC 2.7.1.48
   dUTP + Uridine <-> dUDP + H+ + UMP  (cytosol)
   Genes: pmz:HMPREF0659_A7128 or pmz:HMPREF0659_A6356

10. dGTP:uridine 5'-phosphotransferase, EC 2.7.1.48
   dGTP + Uridine <-> dGDP + H+ + UMP  (cytosol)
   Genes: pmz:HMPREF0659_A7128 or pmz:HMPREF0659_A6356

11. GTP:uridine 5'-phosphotransferase, EC 2.7.1.48
   GTP + Uridine <-> GDP + H+ + UMP  (cytosol)
   Genes: pmz:HMPREF0659_A7128 or pmz:HMPREF0659_A6356

12. UTP:uridine 5'-phosphotransferase, EC 2.7.1.48
   UTP + Uridine <-> UDP + H+ + UMP  (cytosol)
   Genes: pmz:HMPREF0659_A7128 or pmz:HMPREF0659_A6356

13. dCTP:uridine 5'-phosphotransferase, EC 2.7.1.48
   Uridine + dCTP <-> H+ + UMP + dCDP  (cytosol)
   Genes: pmz:HMPREF0659_A7128 or pmz:HMPREF0659_A6356

14. dTTP:uridine 5'-phosphotransferase, EC 2.7.1.48
   Uridine + TTP <-> H+ + UMP + dTDP  (cytosol)
   Genes: pmz:HMPREF0659_A7128 or pmz:HMPREF0659_A6356

15. ATP:uridine 5'-phosphotransferase, EC 2.7.1.48
   ATP + Uridine <-> ADP + H+ + UMP  (cytosol)
   Genes: pmz:HMPREF0659_A7128 or pmz:HMPREF0659_A6356

16. dATP:uridine 5'-phosphotransferase, EC 2.7.1.48
   dATP + Uridine <-> H+ + UMP + dADP  (cytosol)
   Genes: pmz:HMPREF0659_A7128 or pmz:HMPREF0659_A6356

17. Ump Kinase, EC 2.7.4.14, 2.7.4.22, 2.7.4.4
   ATP + H+ + UMP <-> ADP + UDP  (cytosol)
   Genes: eel:EUBELI_01147 or pmz:HMPREF0659_A7170 or pmz:HMPREF0659_A5437

18. Rxnqt-4150, EC 3.1.3.5
   H2O + UMP -> Phosphate + Uridine  (cytosol)
   Genes: mfn:Ga0123462_0850 or ble:BleG1_3371 or sala:ESZ53_08050 or pmz:HMPREF0659_A6072 or dun:FDZ78_08885 or pmz:HMPREF0659_A5395 or pmz:HMPREF0659_A6915

19. Cytidine Deaminase, EC 3.5.4.5
   H2O + H+ + Cytidine <-> NH3 + Uridine  (cytosol)
   Genes: dau:Daud_2046 or pmz:HMPREF0659_A6360

20. Uridine:Phosphate Alpha-D-Ribosyltransferase, EC 2.4.2.2, 2.4.2.3
   Phosphate + Uridine <-> Uracil + Ribose 1-phosphate  (cytosol)
   Genes: pmz:HMPREF0659_A6645

21. deoxyuridine:orthophosphate 2-deoxy-D-ribosyltransferase, EC 2.4.2.1, 2.4.2.23, 2.4.2.3
   Phosphate + Deoxyuridine <-> deoxyribose-1-phosphate + Uracil  (cytosol)
   Genes: pmz:HMPREF0659_A6645 or pmz:HMPREF0659_A5845

22. dATP:cytidine 5'-phosphotransferase, EC 2.7.1.48
   dATP + Cytidine <-> dADP + CMP + H+  (cytosol)
   Genes: pmz:HMPREF0659_A7128 or pmz:HMPREF0659_A6356

23. dTTP:cytidine 5'-phosphotransferase, EC 2.7.1.48
   TTP + Cytidine <-> dTDP + CMP + H+  (cytosol)
   Genes: pmz:HMPREF0659_A7128 or pmz:HMPREF0659_A6356

24. dCTP:cytidine 5'-phosphotransferase, EC 2.7.1.48
   Cytidine + dCTP <-> dCDP + CMP + H+  (cytosol)
   Genes: pmz:HMPREF0659_A7128 or pmz:HMPREF0659_A6356

25. Cytidylate Kinase, EC 2.7.4.14, 2.7.4.25
   ATP + H+ + dCMP <-> ADP + dCDP  (cytosol)
   Genes: eel:EUBELI_01147 or pmz:HMPREF0659_A7170

26. 2'-Deoxycytidine diphosphate:oxidized-thioredoxin 2'-oxidoreductase, EC 1.17.4.1
   CDP + trdrd <-> H2O + dCDP + trdox  (cytosol)
   Genes: pmz:HMPREF0659_A7405 or erm:EYR00_05710 or pmz:HMPREF0659_A5009 or pmz:HMPREF0659_A5008

27. Thioredoxin Reductase (Nadph), EC 1.6.4.5, 1.8.1.9
   trdox + NADPH + H+ <-> trdrd + NADP  (cytosol)
   Genes: mdx:BTO20_18380 or tnr:Thena_0898 or tfa:BW733_11380 or pmz:HMPREF0659_A6627 or aeq:AEQU_1144 or mhad:B586_16720

28. 2'-Deoxyuridine 5'-diphosphate:oxidized-thioredoxin, EC 1.17.4.1
   UDP + trdrd <-> H2O + dUDP + trdox  (cytosol)
   Genes: pmz:HMPREF0659_A7405 or erm:EYR00_05710 or pmz:HMPREF0659_A5009 or pmz:HMPREF0659_A5008

29. dUTP:cytidine 5'-phosphotransferase, EC 2.7.1.48
   dUTP + Cytidine <-> CMP + H+ + dUDP  (cytosol)
   Genes: pmz:HMPREF0659_A7128 or pmz:HMPREF0659_A6356

30. dGTP:cytidine 5'-phosphotransferase, EC 2.7.1.48
   dGTP + Cytidine <-> CMP + H+ + dGDP  (cytosol)
   Genes: pmz:HMPREF0659_A7128 or pmz:HMPREF0659_A6356

31. Dihydroorotate Dehydrogenase (Ambiguous), EC 1.3.3.1, 1.3.98.1
   O2 + S-Dihydroorotate -> H2O2 + Orotate  (cytosol)
   Genes: ldb:Ldb1530

32. UTP:RNA uridylyltransferase, EC 2.7.7.48, 2.7.7.52, 2.7.7.6
   PPi -> UTP  (cytosol)
   Genes: pmz:HMPREF0659_A5300 or pmz:HMPREF0659_A5342 or coo:CCU_27490 or pmz:HMPREF0659_A5301

33. UTP:cytidine 5'-phosphotransferase, EC 2.7.1.48
   UTP + Cytidine <-> UDP + CMP + H+  (cytosol)
   Genes: pmz:HMPREF0659_A7128 or pmz:HMPREF0659_A6356

34. CTP synthase, EC 6.3.4.2
   H2O + ATP + L-Glutamine + UTP -> ADP + Phosphate + L-Glutamate + CTP + 2 H+  (cytosol)
   Genes: hhm:BN341_18130 or bhi:L283_02885 or pmz:HMPREF0659_A6996

35. Utp:Ammonia Ligase (Adp-Forming), EC 6.3.4.2
   ATP + NH3 + UTP -> ADP + Phosphate + CTP + 2 H+  (cytosol)
   Genes: hhm:BN341_18130 or bhi:L283_02885 or pmz:HMPREF0659_A6996

36. Ctp:Rna Cytidylyltransferase (Dna-Directed), EC 2.7.7.48, 2.7.7.6
   PPi -> CTP  (cytosol)
   Genes: pmz:HMPREF0659_A5300 or pmz:HMPREF0659_A5342 or coo:CCU_27490 or pmz:HMPREF0659_A5301

37. Deoxycytidine Triphosphate:Dna Deoxynucleotidyltransferase (Dna-Directed), EC 2.7.7.7
   PPi -> dCTP  (cytosol)
   Genes: pmz:HMPREF0659_A5674 or hya:HY04AAS1_0542 or pmz:HMPREF0659_A6528 or pmz:HMPREF0659_A5975 or pmz:HMPREF0659_A5036 or sbag:UW38_C0001G0128 or pmz:HMPREF0659_A5995 or pmz:HMPREF0659_A5673 or pmz:HMPREF0659_A5447 or fpd:CTM68_08440 or pmz:HMPREF0659_A5422 or cts:Ctha_0031 or mesq:C7H62_2325

38. Deoxythymidine Triphosphate:Dna Deoxynucleotidyltransferase (Dna-Directed), EC 2.7.7.7
   PPi -> TTP  (cytosol)
   Genes: pmz:HMPREF0659_A5674 or hya:HY04AAS1_0542 or pmz:HMPREF0659_A6528 or pmz:HMPREF0659_A5975 or pmz:HMPREF0659_A5036 or sbag:UW38_C0001G0128 or pmz:HMPREF0659_A5995 or pmz:HMPREF0659_A5673 or pmz:HMPREF0659_A5447 or fpd:CTM68_08440 or pmz:HMPREF0659_A5422 or cts:Ctha_0031 or mesq:C7H62_2325

39. Dutp Pyrophosphatase, EC 3.6.1.19, 3.6.1.23
   H2O + dUTP -> dUMP + PPi + 2 H+  (cytosol)
   Genes: bth:BT_4350 or pmz:HMPREF0659_A6246 or pmz:HMPREF0659_A5030

40. Dcmp Aminohydrolase, EC 3.5.4.12
   dCMP + H2O + H+ <-> NH3 + dUMP  (cytosol)
   Genes: pmz:HMPREF0659_A5646

41. 5'-Nucleotidase (Dump), EC 3.1.3.5
   H2O + dUMP -> Deoxyuridine + Phosphate  (cytosol)
   Genes: mfn:Ga0123462_0850 or ble:BleG1_3371 or sala:ESZ53_08050 or pmz:HMPREF0659_A6072 or dun:FDZ78_08885 or pmz:HMPREF0659_A5395 or pmz:HMPREF0659_A6915

42. ATP:deoxyuridine 5'-phosphotransferase, EC 2.7.1.21
   ATP + Deoxyuridine <-> ADP + H+ + dUMP  (cytosol)
   Genes: pmz:HMPREF0659_A5428

43. 5,10-Methylenetetrahydrofolate:dUMP C-methyltransferase, EC 2.1.1.45
   5-10-Methylenetetrahydrofolate + dUMP -> dTMP + Dihydrofolate  (cytosol)
   Genes: pmz:HMPREF0659_A6806

44. 5'-nucleotidase (dTMP), EC 3.1.3.35, 3.1.3.5
   dTMP + H2O -> Thymidine + Phosphate  (cytosol)
   Genes: mfn:Ga0123462_0850 or ble:BleG1_3371 or sala:ESZ53_08050 or pmz:HMPREF0659_A6072 or dun:FDZ78_08885 or pmz:HMPREF0659_A5395 or pmz:HMPREF0659_A6915

45. ATP:thymidine 5'-phosphotransferase, EC 2.7.1.21
   Thymidine + ATP <-> dTMP + ADP + H+  (cytosol)
   Genes: pmz:HMPREF0659_A5428

46. Deoxycytidine aminohydrolase, EC 3.5.4.14, 3.5.4.5
   H2O + H+ + Deoxycytidine <-> NH3 + Deoxyuridine  (cytosol)
   Genes: dau:Daud_2046 or pmz:HMPREF0659_A6360

47. Cytidylate Kinase, EC 2.7.4.14, 2.7.4.25
   ATP + CMP + H+ <-> CDP + ADP  (cytosol)
   Genes: eel:EUBELI_01147 or pmz:HMPREF0659_A7170

48. R09982
   (2Z)-3-aminoprop-2-enoate -> (2Z)-3-aminoprop-2-eneperoxoic acid  (cytosol)
   Genes: cdm:AFK67_07575

49. Polyribonucleotide:Phosphate Uridylyltransferase, EC 2.7.7.8
   Phosphate -> UDP  (cytosol)
   Genes: bcc:BCc_227 or pmz:HMPREF0659_A5095

50. Polyribonucleotide:Phosphate Cytidylyltransferase, EC 2.7.7.8
   Phosphate -> CDP  (cytosol)
   Genes: bcc:BCc_227 or pmz:HMPREF0659_A5095

51. Cytidine-5'-Monophosphate Phosphohydrolase, EC 3.1.3.5, 3.1.3.91
   H2O + CMP -> Phosphate + Cytidine  (cytosol)
   Genes: mfn:Ga0123462_0850 or ble:BleG1_3371 or sala:ESZ53_08050 or pmz:HMPREF0659_A6072 or dun:FDZ78_08885 or pmz:HMPREF0659_A5395 or pmz:HMPREF0659_A6915

52. ATP:cytidine 5'-phosphotransferase, EC 2.7.1.-, 2.7.1.213, 2.7.1.48
   ATP + Cytidine <-> ADP + CMP + H+  (cytosol)
   Genes: pmz:HMPREF0659_A7128 or pmz:HMPREF0659_A6356

53. GTP:cytidine 5'-phosphotransferase, EC 2.7.1.-, 2.7.1.48
   GTP + Cytidine <-> GDP + CMP + H+  (cytosol)
   Genes: pmz:HMPREF0659_A7128 or pmz:HMPREF0659_A6356

54. 3-Hydroxypropionate:Nadp+ Oxidoreductase, EC 1.1.1.-, 1.1.1.298
   Hydracrylic acid + NADP <-> 3-Oxopropanoate + NADPH + H+  (cytosol)
   Genes: pmz:HMPREF0659_A5792

55. 5-Methylcytosine aminohydrolase, EC 3.5.4.1
   5-Methylcytosine + H2O + H+ <-> Thymine + NH3  (cytosol)
   Genes: loki:Lokiarch_40350

56. Cytosine aminohydrolase, EC 3.5.4.1
   Cytosine + H2O + H+ -> NH3 + Uracil  (cytosol)
   Genes: loki:Lokiarch_40350

57. ODCase, EC 4.1.1.23
   H+ + Orotidylic acid -> CO2 + UMP  (cytosol)
   Genes: pmz:HMPREF0659_A6727

58. 2',3'-Cyclic UMP 3'-nucleotidohydrolase, EC 3.1.4.16
   2',3'-Cyclic UMP + H2O <-> 3'-UMP + H+  (cytosol)
   Genes: pmz:HMPREF0659_A5589

59. 3'-nucleotidase (3'-UMP), EC 3.1.3.6
   H2O + 3'-UMP -> Phosphate + Uridine  (cytosol)
   Genes: pmz:HMPREF0659_A5589

60. 2',3'-Cyclic CMP 3'-nucleotidohydrolase, EC 3.1.4.16
   2',3'-Cyclic CMP + H2O <-> 3'-CMP + H+  (cytosol)
   Genes: pmz:HMPREF0659_A5589

61. 3'-nucleotidase (3'-cMP), EC 3.1.3.6
   H2O + 3'-CMP -> Phosphate + Cytidine  (cytosol)
   Genes: pmz:HMPREF0659_A5589

62. 5'-Nucleotidase (Dcmp), EC 3.1.3.-, 3.1.3.5
   H2O + dCMP -> Deoxycytidine + Phosphate  (cytosol)
   Genes: mfn:Ga0123462_0850 or ble:BleG1_3371 or sala:ESZ53_08050 or pmz:HMPREF0659_A6072 or dun:FDZ78_08885 or pmz:HMPREF0659_A5395 or pmz:HMPREF0659_A6915

63. ATP:deoxycitidine 5'-phosphotransferase, EC 2.7.1.145, 2.7.1.74
   ATP + Deoxycytidine <-> ADP + H+ + dCMP  (cytosol)
   Genes: pmz:HMPREF0659_A6628 or pmz:HMPREF0659_A6629

Genes: pmz:HMPREF0659_A5880, haxi:HAALTHF_04080n, pmz:HMPREF0659_A5879, pmz:HMPREF0659_A5893, pmz:HMPREF0659_A5999, pmz:HMPREF0659_A5300, pmz:HMPREF0659_A5342, coo:CCU_27490, pmz:HMPREF0659_A5301, mdx:BTO20_18380, tnr:Thena_0898, tfa:BW733_11380, pmz:HMPREF0659_A6627, aeq:AEQU_1144, mhad:B586_16720, pmz:HMPREF0659_A5674, hya:HY04AAS1_0542, pmz:HMPREF0659_A6528, pmz:HMPREF0659_A5975, pmz:HMPREF0659_A5036, sbag:UW38_C0001G0128, pmz:HMPREF0659_A5995, pmz:HMPREF0659_A5673, pmz:HMPREF0659_A5447, fpd:CTM68_08440, pmz:HMPREF0659_A5422, cts:Ctha_0031, mesq:C7H62_2325, pmz:HMPREF0659_A7128, pmz:HMPREF0659_A6356, bth:BT_4350, pmz:HMPREF0659_A6246, pmz:HMPREF0659_A5030, hhm:BN341_18130, bhi:L283_02885, pmz:HMPREF0659_A6996, pmz:HMPREF0659_A5646, pmz:HMPREF0659_A6372, pmz:HMPREF0659_A6849, pmz:HMPREF0659_A6846, eel:EUBELI_01147, pmz:HMPREF0659_A7170, pmz:HMPREF0659_A5437, cdm:AFK67_07575, bcc:BCc_227, pmz:HMPREF0659_A5095, mfn:Ga0123462_0850, ble:BleG1_3371, sala:ESZ53_08050, pmz:HMPREF0659_A6072, dun:FDZ78_08885, pmz:HMPREF0659_A5395, pmz:HMPREF0659_A6915, pmz:HMPREF0659_A6628, pmz:HMPREF0659_A6629, pmz:HMPREF0659_A5792, pmz:HMPREF0659_A5428, pmz:HMPREF0659_A5971, tsu:Tresu_2513, pmz:HMPREF0659_A7405, erm:EYR00_05710, pmz:HMPREF0659_A5009, pmz:HMPREF0659_A5008, pmz:HMPREF0659_A6284, loki:Lokiarch_40350, pmz:HMPREF0659_A6727, pmz:HMPREF0659_A6806, pmz:HMPREF0659_A5589, dau:Daud_2046, pmz:HMPREF0659_A6360, pmz:HMPREF0659_A6645, pmz:HMPREF0659_A5845, ldb:Ldb1530

Subsystem: Pyrimidine metabolism